Terpenoid backbone biosynthesis in Blautia nov ERR2221270
Subsystem of AGORA2 Blautia nov ERR2221270, a genome-scale metabolic model of Blautia nov ERR2221270, version 2.01. It holds 14 reactions and 13 genes.

1. 1-deoxy-D-xylulose 5-phosphate synthase (DXPS), EC 4.1.3.37
   Glyceraldehyde 3-phosphate + proton + Pyruvate => Carbon dioxide + 1-deoxy-D-xylulose 5-phosphate  (cytosol)
   Genes: ERR2221270.contigs.RAST.CDS.125 or ERR2221270.contigs.RAST.CDS.1369

2. 1-deoxy-D-xylulose reductoisomerase, reversible (DXPRIr), EC 1.1.1.267
   1-deoxy-D-xylulose 5-phosphate + proton + Nicotinamide adenine dinucleotide phosphate - reduced <=> 2-C-methyl-D-erythritol 4-phosphate + Nicotinamide adenine dinucleotide phosphate  (cytosol)
   Genes: ERR2221270.contigs.RAST.CDS.2075

3. 2-C-methyl-D-erythritol 4-phosphate cytidylyltransferase (MEPCT), EC 2.7.7.60
   2-C-methyl-D-erythritol 4-phosphate + CTP + proton => 4-(cytidine 5-diphospho)-2-C-methyl-D-erythritol + Diphosphate  (cytosol)
   Genes: ERR2221270.contigs.RAST.CDS.255 or ERR2221270.contigs.RAST.CDS.430 or ERR2221270.contigs.RAST.CDS.2103

4. 4-(cytidine 5-diphospho)-2-C-methyl-D-erythritol kinase (CDPMEK), EC 2.7.1.148
   4-(cytidine 5-diphospho)-2-C-methyl-D-erythritol + ATP => 2-phospho-4-(cytidine 5-diphospho)-2-C-methyl-D-erythritol + ADP + proton  (cytosol)
   Genes: ERR2221270.contigs.RAST.CDS.2454

5. 2-C-methyl-D-erythritol 2,4-cyclodiphosphate synthase (MECDPS), EC 4.6.1.12
   2-phospho-4-(cytidine 5-diphospho)-2-C-methyl-D-erythritol => 2-C-methyl-D-erythritol 2,4-cyclodiphosphate + CMP  (cytosol)
   Genes: ERR2221270.contigs.RAST.CDS.2284

6. 2C-methyl-D-erythritol 2,4 cyclodiphosphate dehydratase (MECDPDH2), EC 1.17.7.1
   2-C-methyl-D-erythritol 2,4-cyclodiphosphate + Nicotinamide adenine dinucleotide - reduced => 1-hydroxy-2-methyl-2-(E)-butenyl 4-diphosphate + Water + Nicotinamide adenine dinucleotide  (cytosol)
   Genes: ERR2221270.contigs.RAST.CDS.2725

7. 1-hydroxy-2-methyl-2-(E)-butenyl 4-diphosphate reductase (dmpp) (DMPPS), EC 1.17.1.2
   1-hydroxy-2-methyl-2-(E)-butenyl 4-diphosphate + proton + Nicotinamide adenine dinucleotide - reduced => Dimethylallyl diphosphate + Water + Nicotinamide adenine dinucleotide  (cytosol)
   Genes: ERR2221270.contigs.RAST.CDS.3240 or ERR2221270.contigs.RAST.CDS.3241

8. 4-hydroxy-3-methylbut-2-enyl diphosphate reductase (NADP), reversible (DMPPS2r), EC 1.17.1.2
   1-hydroxy-2-methyl-2-(E)-butenyl 4-diphosphate + proton + Nicotinamide adenine dinucleotide phosphate - reduced <=> Dimethylallyl diphosphate + Water + Nicotinamide adenine dinucleotide phosphate  (cytosol)
   Genes: ERR2221270.contigs.RAST.CDS.3241 or ERR2221270.contigs.RAST.CDS.3240

9. 1-hydroxy-2-methyl-2-(E)-butenyl 4-diphosphate reductase (ipdp) (IPDPS), EC 1.17.1.2
   1-hydroxy-2-methyl-2-(E)-butenyl 4-diphosphate + proton + Nicotinamide adenine dinucleotide - reduced => Water + Isopentenyl diphosphate + Nicotinamide adenine dinucleotide  (cytosol)
   Genes: ERR2221270.contigs.RAST.CDS.3241 or ERR2221270.contigs.RAST.CDS.3240

10. geranylgeranyltranstransferase (GGTT), EC 2.5.1.81
   2-trans,6-trans,10-trans-geranylgeranyl diphosphate(3-) + Isopentenyl diphosphate => all-trans-Pentaprenyl diphosphate + Diphosphate  (cytosol)
   Genes: ERR2221270.contigs.RAST.CDS.1370 or ERR2221270.contigs.RAST.CDS.814

11. trans-pentaprenyltranstransferase (PPTT), EC 2.5.1.90
   Isopentenyl diphosphate + all-trans-Pentaprenyl diphosphate => all-trans-Hexaprenyl diphosphate + Diphosphate  (cytosol)
   Genes: ERR2221270.contigs.RAST.CDS.1370 or ERR2221270.contigs.RAST.CDS.814

12. trans-hexaprenyltranstransferase (HEXTT), EC 2.5.1.30
   all-trans-Hexaprenyl diphosphate + Isopentenyl diphosphate => all-trans-Heptaprenyl diphosphate + Diphosphate  (cytosol)
   Genes: ERR2221270.contigs.RAST.CDS.1370 or (ERR2221270.contigs.RAST.CDS.814 and unknown gene)

13. all-trans-Heptaprenyltransferase (HETT), EC 2.5.1.90
   all-trans-Heptaprenyl diphosphate + Isopentenyl diphosphate => all-trans-Octaprenyl diphosphate + Diphosphate  (cytosol)
   Genes: ERR2221270.contigs.RAST.CDS.1370

14. isopentenyl-diphosphateNAD(P)+ oxidoreductase (IPDPS2), EC 1.17.1.2
   1-hydroxy-2-methyl-2-(E)-butenyl 4-diphosphate + proton + Nicotinamide adenine dinucleotide phosphate - reduced => Water + Isopentenyl diphosphate + Nicotinamide adenine dinucleotide phosphate  (cytosol)
   Genes: ERR2221270.contigs.RAST.CDS.3241 or ERR2221270.contigs.RAST.CDS.3240

Genes: ERR2221270.contigs.RAST.CDS.2454, ERR2221270.contigs.RAST.CDS.3240, ERR2221270.contigs.RAST.CDS.3241, ERR2221270.contigs.RAST.CDS.2075, ERR2221270.contigs.RAST.CDS.125, ERR2221270.contigs.RAST.CDS.1369, ERR2221270.contigs.RAST.CDS.1370, ERR2221270.contigs.RAST.CDS.814, ERR2221270.contigs.RAST.CDS.2725, ERR2221270.contigs.RAST.CDS.2284, ERR2221270.contigs.RAST.CDS.255, ERR2221270.contigs.RAST.CDS.430, ERR2221270.contigs.RAST.CDS.2103